Pathway: Pyruvate metabolism - Wolbachia endosymbiont of Drosophila ananassae
KEGG pathway wea00620
Organism: Wolbachia endosymbiont of Drosophila ananassae (Prokaryotes > Bacteria > Alphaproteobacteria > Wolbachia)
Derived from the reference map by orthology, which does not show that the pathway is active here.
Class: Metabolism > Carbohydrate metabolism

## Pyruvate oxidation, pyruvate => acetyl-CoA (module M00307, complete in this genome)
Step 1: Pyruvate + Thiamin diphosphate => 2-(alpha-Hydroxyethyl)thiamine diphosphate. Pyruvate + Thiamin diphosphate <=> 2-(alpha-Hydroxyethyl)thiamine diphosphate + CO2 (R00014, EC 1.2.4.1). Catalysed by pyruvate dehydrogenase E1 component subunit alpha: pdhA (EA652_0325); pyruvate dehydrogenase E1 component subunit beta: EA652_0292.
Step 2: 2-(alpha-Hydroxyethyl)thiamine diphosphate + Enzyme N6-(lipoyl)lysine <=> [Dihydrolipoyllysine-residue acetyltransferase] S-acetyldihydrolipoyllysine + Thiamin diphosphate (R03270, EC 1.2.4.1). Catalysed by pyruvate dehydrogenase E1 component subunit alpha: pdhA; pyruvate dehydrogenase E1 component subunit beta: EA652_0292.
Step 3: [Dihydrolipoyllysine-residue acetyltransferase] S-acetyldihydrolipoyllysine <=> Acetyl-CoA + Enzyme N6-(dihydrolipoyl)lysine. Acetyl-CoA + Enzyme N6-(dihydrolipoyl)lysine <=> CoA + [Dihydrolipoyllysine-residue acetyltransferase] S-acetyldihydrolipoyllysine (R02569, EC 2.3.1.12). Catalysed by pyruvate dehydrogenase E2 component (dihydrolipoyllysine-residue acetyltransferase): EA652_1144.
Alternative to steps 1-3: Pyruvate => Acetyl-CoA. Pyruvate + CoA + NAD+ <=> Acetyl-CoA + CO2 + NADH + H+ (R00209, EC 1.2.1.104). Catalysed by pyruvate dehydrogenase E1 component subunit alpha: pdhA; pyruvate dehydrogenase E1 component subunit beta: EA652_0292; dihydrolipoyl dehydrogenase: EA652_0484, EA652_0716; pyruvate dehydrogenase E2 component (dihydrolipoyllysine-residue acetyltransferase): EA652_1144.
Step 4: Enzyme N6-(dihydrolipoyl)lysine <=> Enzyme N6-(lipoyl)lysine. Enzyme N6-(dihydrolipoyl)lysine + NAD+ <=> Enzyme N6-(lipoyl)lysine + NADH + H+ (R07618, EC 1.8.1.4). Catalysed by dihydrolipoyl dehydrogenase: EA652_0484, EA652_0716.

## CAM (Crassulacean acid metabolism), light (module M00169, complete in this genome)
Step 1: (S)-Malate <=> Pyruvate + CO2. (S)-Malate + NADP+ <=> Pyruvate + CO2 + NADPH + H+ (R00216, EC 1.1.1.40). Catalysed by malate dehydrogenase (oxaloacetate-decarboxylating)(NADP+): EA652_0252.
Step 2: Pyruvate <=> Phosphoenolpyruvate. ATP + Pyruvate + Orthophosphate <=> AMP + Phosphoenolpyruvate + Diphosphate (R00206, EC 2.7.9.1). Catalysed by pyruvate, orthophosphate dikinase: ppdK (EA652_0541).

## Further reactions
Oxaloacetate <=> (S)-Malate. (S)-Malate + NAD+ <=> Oxaloacetate + NADH + H+ (R00342, EC 1.1.1.37). Catalysed by malate dehydrogenase: mdh (EA652_1289).
(S)-Malate <=> Fumarate. (S)-Malate <=> Fumarate + H2O (R01082, EC 4.2.1.2). Catalysed by fumarate hydratase, class II: fumC (EA652_0248).

## Modules complete in this genome
Pyruvate oxidation, pyruvate => acetyl-CoA (M00307)
CAM (Crassulacean acid metabolism), light (M00169)
